palmitoleate biosynthesis I (from (5Z)-dodec-5-enoate) in an organism or community that the file does not name
Subsystem of output_orthofinder_from_IAI1 (PaulineGHG/aucomana), a genome-scale metabolic model of an organism or community that the file does not name. It holds 6 reactions and 5 genes.

1. 3-oxoacyl-[acyl-carrier-protein] synthase II
   a (5Z)-dodec-5-enoyl-[acp] + a malonyl-[acp] + H+ → a (7Z)-3-oxotetradec-7-enoyl-[acp] + a soluble [acyl-carrier protein] + CO2  (cytosol)
   Genes: (c1365) or (c1360) or (c2869)

2. beta-hydroxydecanoyl thioester dehydrase
   a (3R,7Z)-3-hydroxytetradec-7-enoyl-[acp] → a (2E,7Z)-tetradeca-2,7-dienoyl-[acp] + H2O  (cytosol)
   Genes: c1090

3. enoyl-[acyl-carrier-protein] reductase, NADH-dependent
   a (2E,7Z)-tetradeca-2,7-dienoyl-[acp] + NADH + H+ → a (7Z)-tetradec-7-enoyl-[acp] + NAD+  (cytosol)
   Genes: c1759

4. 3-oxoacyl-[acyl-carrier-protein] synthase II
   a (7Z)-tetradec-7-enoyl-[acp] + a malonyl-[acp] + H+ → a (9Z)-3-oxohexadec-9-enoyl-[acp] + a soluble [acyl-carrier protein] + CO2  (cytosol)
   Genes: (c1365) or (c1360) or (c2869)

5. beta-hydroxydecanoyl thioester dehydrase
   a (3R,9Z)-3-hydroxyhexadec-9-enoyl-[acp] → a (2E,9Z)-hexadeca-2,9-dienoyl-[acp] + H2O  (cytosol)
   Genes: c1090

6. enoyl-[acyl-carrier-protein] reductase, NADH-dependent
   a (2E,9Z)-hexadeca-2,9-dienoyl-[acp] + NADH + H+ → a palmitoleoyl-[acp] + NAD+  (cytosol)
   Genes: c1759

Genes: c1365, c1360, c2869, c1090, c1759